Folate Metabolism in an organism or community that the file does not name
Subsystem of SRR9220697.asm1 (Gibbons-Lab/2021_microbiome_course_data), a genome-scale metabolic model of an organism or community that the file does not name. It holds 11 reactions and 11 genes.
The model file names no subsystems; reactions are grouped by the subsystem or pathway that their identifiers have in BiGG, VMH, KEGG or MetaCyc, so a group may be only a fragment of its pathway.

1. Alkaline phosphatase  Dihydroneopterin, EC 3.1.3.1
   2-Amino-4-hydroxy-6-(erythro-1,2,3-trihydroxypropyl)dihydropteridine triphosphate + 3 H2O → Dihydroneopterin + 2 H+ + 3 Phosphate  (cytosol)
   Genes: k141_32_4

2. Folate reductase, EC 1.5.1.3
   Folate + NADPH + H+ → 7,8-Dihydrofolate + NADP+  (cytosol)
   Genes: k141_41_46 or k141_64_75

3. Formate-tetrahydrofolate ligase, EC 6.3.4.3
   ATP + Formate + 5,6,7,8-Tetrahydrofolate → 10-Formyltetrahydrofolate + ADP + Phosphate  (cytosol)
   Genes: k141_48_411 or k141_59_48

4. Methenyltetrahydrofolate cyclohydrolase, EC 1.5.1.15, 3.5.4.9
   H2O + 5,10-Methenyltetrahydrofolate ⇌ 10-Formyltetrahydrofolate + H+  (cytosol)
   Genes: k141_48_411 or k141_59_48

5. Glycolaldehyde dehydrogenase, EC 1.2.1.21
   Glycolaldehyde + H2O + NAD+ → Glycolate + 2 H+ + NADH  (cytosol)
   Genes: k141_22_72 or k141_55_4

6. Glycine Cleavage System, EC 1.4.4.2, 1.8.1.4, 2.1.2.10
   Glycine + NAD+ + 5,6,7,8-Tetrahydrofolate → CO2 + 5,10-Methylenetetrahydrofolate + NADH + Ammonium  (cytosol)
   Genes: k141_31_53

7. Methylenetetrahydrofolate dehydrogenase (NADP), EC 1.5.1.5
   5,10-Methylenetetrahydrofolate + NADP+ ⇌ 5,10-Methenyltetrahydrofolate + NADPH  (cytosol)
   Genes: k141_48_411 or k141_59_48

8. Methenyltetrahydrofolate cyclohydrolase, EC 1.5.1.15, 3.5.4.9
   H2O + 5,10-Methenyltetrahydrofolate → 10-Formyltetrahydrofolate + H+  (cytosol)
   Genes: k141_48_411

9. Tetrahydrofolate aminomethyltransferase, EC 2.1.2.10
   H2O + 5,10-Methenyltetrahydrofolate → 5-Formyltetrahydrofolate + H+  (cytosol)
   Genes: k141_53_24

10. 5 formethyltetrahydrofolate cyclo ligase, EC 6.3.3.2
   5-Formyltetrahydrofolate + ATP → ADP + 5,10-Methenyltetrahydrofolate + Phosphate  (cytosol)
   Genes: k141_56_71

11. Methylenetetrahydrofolate dehydrogenase  NAD, EC 1.5.1.15
   5,10-Methylenetetrahydrofolate + NAD+ → 5,10-Methenyltetrahydrofolate + NADH  (cytosol)
   Genes: k141_48_411 or k141_62_38